Glycerophospholipid metabolism in Acinetobacter baumannii strain 470.3357
Subsystem of iCN718 strain model 470.3357, a genome-scale metabolic model of Acinetobacter baumannii strain 470.3357. It holds 24 reactions and 29 genes.

reaction | equation | compartment | EC | gene rule | PMID
GPDDA1: Glycerophosphodiester phosphodiesterase (Glycerophosphocholine) | Sn-Glycero-3-phosphocholine + H2O => Choline C5H14NO + Glycerol 3-phosphate + H+ | cytosol | 3.1.4.2, 3.1.4.46 | ABAYE0604 or ABAYE0826 | -
G3PD2: Glycerol-3-phosphate dehydrogenase (NADP) | Glycerol 3-phosphate + NADP+ => Dihydroxyacetone phosphate + H+ + NADPH | cytosol | 1.1.1.94 | ABAYE1223 | -
G3PD6: Glycerol-3-phosphate dehydrogenase (menaquinone-8) | Glycerol 3-phosphate + Menaquinone 8 <=> Dihydroxyacetone phosphate + Menaquinol 8 | cytosol | - | ABAYE0817 | -
G3PD4: Glycerol 3 phosphate dehydrogenase  menaquinone 7 | Glycerol 3-phosphate + Menaquinone 7 C46H64O2 <=> Dihydroxyacetone phosphate + Menaquinol 7 C46H66O2 | cytosol | - | ABAYE0817 | -
G3PD1ir: Glycerol 3 phosphate dehydrogenase  NAD | Dihydroxyacetone phosphate + H+ + NADH => Glycerol 3-phosphate + NAD+ | cytosol | 1.1.1.8, 1.1.1.94 | ABAYE1223 | -
G3PD5: Glycerol-3-phosphate dehydrogenase (ubiquinone-8) | Glycerol 3-phosphate + Ubiquinone-8 => Dihydroxyacetone phosphate + Ubiquinol-8 | cytosol | - | ABAYE0817 | -
PGSA160: Phosphatidylglycerol synthase (n-C16:0) | CDP-1,2-dihexadecanoylglycerol + Glycerol 3-phosphate <=> CMP C9H12N3O8P + H+ + Phosphatidylglycerophosphate (dihexadecanoyl, n-C16:0) | cytosol | 2.7.8.5 | ABAYE3463 | -
PSSA160: Phosphatidylserine syntase (n-C16:0) | CDP-1,2-dihexadecanoylglycerol + L-Serine <=> CMP C9H12N3O8P + H+ + Phosphatidylserine (dihexadecanoyl, n-C16:0) | cytosol | 2.7.8.8 | ABAYE0470 | -
CLS | CDP-1,2-dihexadecanoylglycerol + Phosphatidylglycerol (dihexadecanoyl, n-C16:0) <=> Cardiolipin (tetrahexadecanoyl, n-C16:0) + CMP C9H12N3O8P | cytosol | - | - | -
PSD160: Phosphatidylserine decarboxylase (n-C16:0) | H+ + Phosphatidylserine (dihexadecanoyl, n-C16:0) => CO2 + Phosphatidylethanolamine (dihexadecanoyl, n-C16:0) | cytosol | 4.1.1.65 | ABAYE0104 | -
PEPHL | Phosphatidylethanolamine (dihexadecanoyl, n-C16:0) <=> 2-Acyl-sn-glycero-3-phosphoethanolamine (n-C16:0) + 0.041 Beta hydroxy dodecanoic acid + 0.015 Decanoic acid + 0.048 Dodecanoic acid + 0.017 Heptadecanoic acid + 0.016 Heptadecenoic acid + 0.281 Hexadecanoic acid + 0.192 Hexadecenoic acid + 0.008 Octadecanoic acid + 0.375 Octadecenoic acid + 0.003 Pentadecanoic acid + 0.003 Tetradecanoic acid | cytosol | - | ABAYE1646 | -
G3POACTF | 0.041 Beta hydroxy dodecanoic acid + 0.015 Decanoyl acyl carrier protein + 0.048 Dodecanoyl-ACP + Glycerol 3-phosphate + 0.017 Heptadecanoyl-ACP + 0.016 Heptadecenoyl-ACP + 0.281 Hexanoyl acyl carrier protein + 0.192 Hexadecenoyl-ACP + 0.008 Octanoyl acyl carrier protein + 0.375 Octadecenoyl-ACP + 0.003 Pentadecanoyl-ACP + 0.003 Tetradecanoyl-ACP <=> 0.958 Acyl carrier protein + 1-acyl-sn-glycerol 3-phosphate | cytosol | - | ABAYE0397 | -
AGLPACTF | 1-acyl-sn-glycerol 3-phosphate + 0.041 Beta hydroxy dodecanoic acid + 0.015 Decanoyl acyl carrier protein + 0.048 Dodecanoyl-ACP + 0.017 Heptadecanoyl-ACP + 0.016 Heptadecenoyl-ACP + 0.281 Hexanoyl acyl carrier protein + 0.192 Hexadecenoyl-ACP + 0.008 Octanoyl acyl carrier protein + 0.375 Octadecenoyl-ACP + 0.003 Pentadecanoyl-ACP + 0.003 Tetradecanoyl-ACP <=> 0.958 Acyl carrier protein + 0.958 1,2-dihexadecanoyl-sn-glycerol 3-phosphate | cytosol | - | ABAYE0497 | -
DASYN160: CDP-diacylglycerol synthetase (n-C16:0) | CTP C9H12N3O14P3 + H+ + 1,2-dihexadecanoyl-sn-glycerol 3-phosphate <=> CDP-1,2-dihexadecanoylglycerol + Diphosphate | cytosol | 2.7.7.41 | ABAYE1580 | -
PLCE | Phosphatidylethanolamine (dihexadecanoyl, n-C16:0) <=> 1,2-Diacyl-sn-glycerol (dihexadecanoyl, n-C16:0) + Ethanolamine phosphate | cytosol | - | ABAYE1520 or ABAYE3825 | -
DAGK160: Diacylglycerol kinase (n-C16:0) | 1,2-Diacyl-sn-glycerol (dihexadecanoyl, n-C16:0) + ATP C10H12N5O13P3 => ADP C10H12N5O10P2 + H+ + 1,2-dihexadecanoyl-sn-glycerol 3-phosphate | cytosol | 2.7.1.107 | ABAYE0824 | -
PLCC | Phosphatidylcholine(16:0/16:0) <=> 1,2-Diacyl-sn-glycerol (dihexadecanoyl, n-C16:0) + Choline phosphate | cytosol | - | ABAYE1520 or ABAYE3825 | -
PLCG | Phosphatidylglycerol (dihexadecanoyl, n-C16:0) <=> 1,2-Diacyl-sn-glycerol (dihexadecanoyl, n-C16:0) + Glycerol 3-phosphate | cytosol | - | ABAYE1520 or ABAYE3825 | -
ACTF | Acetyl-CoA + Glycerol 3-phosphate => 2-acyl-sn-glycerol 3-phosphate + CoA | cytosol | - | ABAYE0497 or ABAYE0625 or ABAYE1513 or ABAYE1675 or ABAYE1715 or ABAYE2153 or ABAYE2367 or ABAYE2457 or ABAYE2483 or ABAYE3572 or ABAYE3588 or ABAYE3697 | -
PSPHL | Phosphatidylserine (dihexadecanoyl, n-C16:0) => 2-acyl-sn-glycero-3-phosphoserine + 0.041 Beta hydroxy dodecanoic acid + 0.015 Decanoic acid + 0.048 Dodecanoic acid + 0.017 Heptadecanoic acid + 0.016 Heptadecenoic acid + 0.281 Hexadecanoic acid + 0.192 Hexadecenoic acid + 0.008 Octadecanoic acid + 0.375 Octadecenoic acid + 0.003 Pentadecanoic acid + 0.003 Tetradecanoic acid | cytosol | - | ABAYE1646 | -
PGPP160: Phosphatidylglycerol phosphate phosphatase (n-C16:0) | H2O + Phosphatidylglycerophosphate (dihexadecanoyl, n-C16:0) => Phosphatidylglycerol (dihexadecanoyl, n-C16:0) + Phosphate | cytosol | 3.1.3.27 | ABAYE0749 or ABAYE3269 | -
GPDDA2: Glycerophosphodiester phosphodiesterase (Glycerophosphoethanolamine) | Sn-Glycero-3-phosphoethanolamine + H2O => Ethanolamine + Glycerol 3-phosphate + H+ | cytosol | 3.1.4.2, 3.1.4.46 | ABAYE0604 or ABAYE0826 | -
ETHAAL: Ethanolamine ammonia-lyase | Ethanolamine => Acetaldehyde + Ammonium | cytosol | 4.3.1.7 | ABAYE1457 and ABAYE1458 | -
PCPHL | Phosphatidylcholine(16:0/16:0) => 2-acyl-sn-glycero-3-phosphatidylcholine + 0.041 Beta hydroxy dodecanoic acid + 0.015 Decanoic acid + 0.048 Dodecanoic acid + 0.017 Heptadecanoic acid + 0.016 Heptadecenoic acid + 0.281 Hexadecanoic acid + 0.192 Hexadecenoic acid + 0.008 Octadecanoic acid + 0.375 Octadecenoic acid + 0.003 Pentadecanoic acid + 0.003 Tetradecanoic acid | cytosol | - | ABAYE1646 | -